One subsystem of SRR22360833_bin.1 (ParkinsonLab/Chicken_microbiome), a genome-scale metabolic model of an organism or community that the file does not name: 14 reactions and 1 gene.

reaction | equation | compartment | EC | gene rule | PMID
Butyryl-[acyl-carrier protein]:malonyl-CoA C-acyltransferase(decarboxylating, oxoacyl- and enoyl-reducing) | H+ + NADH + But-2-enoyl-[acyl-carrier protein] => NAD + Butyryl-ACP | cytosol | 1.3.1.9 | k141_206472_3863_3111 | -
Tetradecanoyl-[acyl-carrier protein]:malonyl-CoA C-acyltransferase(decarboxylating, oxoacyl- and enoyl-reducing) | H+ + NADH + (2E)-Tetradecenoyl-[acp] => NAD + Myristoyl-ACP | cytosol | 1.3.1.9 | k141_206472_3863_3111 | -
Dodecanoyl-[acyl-carrier protein]:malonyl-CoA C-acyltransferase(decarboxylating, oxoacyl- and enoyl-reducing) | H+ + NADH + (2E)-Dodecenoyl-[acp] => NAD + Dodecanoyl-ACP | cytosol | 1.3.1.9 | k141_206472_3863_3111 | -
Octanoyl-[acyl-carrier protein]:malonyl-CoA C-acyltransferase(decarboxylating, oxoacyl- and enoyl-reducing) | H+ + NADH + (2E)-Octenoyl-[acp] => NAD + Octanoyl-ACP | cytosol | 1.3.1.9 | k141_206472_3863_3111 | -
Hexanoyl-[acyl-carrier protein]:malonyl-CoA C-acyltransferase(decarboxylating, oxoacyl- and enoyl-reducing) | H+ + NADH + (2E)-Hexenoyl-[acp] => NAD + Hexanoyl-ACP | cytosol | 1.3.1.9 | k141_206472_3863_3111 | -
Decanoyl-[acyl-carrier protein]:malonyl-CoA C-acyltransferase(decarboxylating, oxoacyl- and enoyl-reducing) | H+ + NADH + (2E)-Decenoyl-[acp] => NAD + Decanoyl-ACP | cytosol | 1.3.1.9 | k141_206472_3863_3111 | -
Hexadecanoyl-[acyl-carrier protein]:malonyl-CoA C-acyltransferase(decarboxylating, oxoacyl- and enoyl-reducing) | H+ + NADH + (2E)-Hexadecenoyl-[acp] => NAD + hexadecanoyl-acp | cytosol | 1.3.1.9 | k141_206472_3863_3111 | -
acyl-[acyl-carrier-protein]:NAD+ oxidoreductase | H+ + NADH + trans-2,3-Dehydroacyl-[acyl-carrier protein] => NAD + Acyl-[acyl-carrier protein] | cytosol | 1.3.1.9 | k141_206472_3863_3111 | -
rxn07579 | H+ + NADH + (2E)-Octadecenoyl-[acp] => NAD + Stearoyl-[acyl-carrier protein] | cytosol | 1.3.1.9 | k141_206472_3863_3111 | -
enoyl-[acyl-carrier-protein] reductase (NADH) (n-C12:1) | H+ + NADH + trans-3-cis-5-dodecenoyl-[acyl-carrier protein] <=> NAD + cis-dodec-5-enoyl-[acyl-carrier protein] | cytosol | 1.3.1.9 | k141_206472_3863_3111 | -
enoyl-[acyl-carrier-protein] reductase (NADH) (n-C14:1) | H+ + NADH + trans-3-cis-7-myristoleoyl-[acyl-carrier protein] <=> NAD + Tetradecenoyl-ACP | cytosol | 1.3.1.9 | k141_206472_3863_3111 | -
trans hexadecenoyl-[acp] reductase | H+ + NADH + (2E)-Hexadecenoyl-[acp] => NAD + Palmitoyl-ACP | cytosol | 1.3.1.9 | k141_206472_3863_3111 | -
enoyl-[acyl-carrier-protein] reductase (NADH) (n-C16:1) | H+ + NADH + trans-3-cis-9-palmitoleoyl-[acyl-carrier protein] <=> NAD + Hexadecenoyl-ACP | cytosol | 1.3.1.9 | k141_206472_3863_3111 | -
enoyl-[acyl-carrier-protein] reductase (NADH) (n-C18:1) | H+ + NADH + trans-3-cis-11-vacceoyl-[acyl-carrier protein] <=> NAD + Octadecenoyl-ACP | cytosol | 1.3.1.9 | k141_206472_3863_3111 | -

Subsystem: cis-vaccenate biosynthesis